Cardiolipin Biosynthesis CL(18:1(9Z)/18:2(9Z,12Z)/22:6(4Z,7Z,10Z,13Z,16Z,19Z)/18:1(11Z)) (SMP0094596, PW095617)

Organism: Rattus norvegicus
Category: Metabolic

Reactions
1. NADH + Dihydroxyacetone phosphate + Hydrogen Ion => NAD + Glycerol 3-phosphate; catalysed by Glycerol-3-phosphate dehydrogenase [NAD(+)], cytoplasmic (Gpd1l)
2. Oleoyl-CoA + Glycerol 3-phosphate => Coenzyme A + LPA(18:1(9Z)/0:0); catalysed by Glycerol-3-phosphate acyltransferase 2, mitochondrial (Gpat2)
3. Linoleoyl-CoA + LPA(18:1(9Z)/0:0) => Coenzyme A + PA(18:1(9Z)/18:2(9Z,12Z)); catalysed by 1-acylglycerol-3-phosphate O-acyltransferase 1
4. Transport: PA(18:1(9Z)/18:2(9Z,12Z)) [Mitochondrial Outer Membrane] => PA(18:1(9Z)/18:2(9Z,12Z)) [Mitochondrial Inner Membrane]
5. Cytidine triphosphate + PA(18:1(9Z)/18:2(9Z,12Z)) => CDP-DG(18:1(9Z)/18:2(9Z,12Z)) + Pyrophosphate; catalysed by Phosphatidate cytidylyltransferase (Cds2); EC 2.7.7.41
6. CDP-DG(18:1(9Z)/18:2(9Z,12Z)) + Glycerol 3-phosphate => Cytidine monophosphate + PGP(18:1(9Z)/18:2(9Z,12Z)); catalysed by CDP-diacylglycerol--glycerol-3-phosphate 3-phosphatidyltransferase (Pgs1); EC 2.7.8.5
7. Water + PGP(18:1(9Z)/18:2(9Z,12Z)) => PG(18:1(9Z)/18:2(9Z,12Z)) + Phosphate; catalysed by Phosphatidylglycerophosphatase and protein-tyrosine phosphatase 1 (Ptpmt1)
8. CDP-DG(22:6(4Z,7Z,10Z,13Z,16Z,19Z)/18:1(11Z)) + PG(18:1(9Z)/18:2(9Z,12Z)) => Cytidine monophosphate + CL(18:1(9Z)/18:2(9Z,12Z)/22:6(4Z,7Z,10Z,13Z,16Z,19Z)/18:1(11Z)); catalysed by Cardiolipin synthase (CMP-forming) (Crls1)

Linked pathways
Glycolysis via Dihydroxyacetone phosphate

Proteins
Phosphatidate cytidylyltransferase (Cds2, G3V8W2); Phosphatidylglycerophosphatase and protein-tyrosine phosphatase 1 (Ptpmt1, G3V7B6); CDP-diacylglycerol--glycerol-3-phosphate 3-phosphatidyltransferase (Pgs1, D4A5W8); Cardiolipin synthase (CMP-forming) (Crls1, Q5U2V5); Glycerol-3-phosphate dehydrogenase [NAD(+)] (Gpd1l, D3ZAP9); Glycerol-3-phosphate acyltransferase 2, mitochondrial (Gpat2, D3ZI76); 1-acylglycerol-3-phosphate O-acyltransferase 1

Metabolites
CDP-DG(18:1(9Z)/18:2(9Z,12Z)); CDP-DG(22:6(4Z,7Z,10Z,13Z,16Z,19Z)/18:1(11Z)); CL(18:1(9Z)/18:2(9Z,12Z)/22:6(4Z,7Z,10Z,13Z,16Z,19Z)/18:1(11Z)); Coenzyme A; Cytidine monophosphate; Cytidine triphosphate; Dihydroxyacetone phosphate; Glycerol 3-phosphate; Hydrogen Ion; LPA(18:1(9Z)/0:0); Linoleoyl-CoA; NAD; NADH; Oleoyl-CoA; PA(18:1(9Z)/18:2(9Z,12Z)); PG(18:1(9Z)/18:2(9Z,12Z)); PGP(18:1(9Z)/18:2(9Z,12Z)); Phosphate; Pyrophosphate; Water

Description
Cardiolipin (CL) is an important component of the inner mitochondrial membrane where it constitutes about 20% of the total lipid composition. It is essential for the optimal function of numerous enzymes that are involved in mitochondrial energy metabolism (Wikipedia). Cardiolipin biosynthesis occurs mainly in the mitochondria, but there also exists an alternative synthesis route for CDP-diacylglycerol that takes place in the endoplasmic reticulum. This second route may supplement this pathway. All membrane-localized enzymes are coloured dark green in the image. First, dihydroxyacetone phosphate (or glycerone phosphate) from glycolysis is used by the cytosolic enzyme glycerol-3-phosphate dehydrogenase [NAD(+)] to synthesize sn-glycerol 3-phosphate. Second, the mitochondrial outer membrane enzyme glycerol-3-phosphate acyltransferase esterifies an acyl-group to the sn-1 position of sn-glycerol 3-phosphate to form 1-acyl-sn-glycerol 3-phosphate (lysophosphatidic acid or LPA). Third, the enzyme 1-acyl-sn-glycerol-3-phosphate acyltransferase converts LPA into phosphatidic acid (PA or 1,2-diacyl-sn-glycerol 3-phosphate) by esterifying an acyl-group to the sn-2 position of the glycerol backbone. PA is then transferred to the inner mitochondrial membrane to continue cardiolipin synthesis. Fourth, magnesium-dependent phosphatidate cytidylyltransferase catalyzes the conversion of PA into CDP-diacylglycerol. Fifth, CDP-diacylglycerol--glycerol-3-phosphate 3-phosphatidyltransferase synthesizes phosphatidylglycerophosphate (PGP). Sixth, phosphatidylglycerophosphatase and protein-tyrosine phosphatase dephosphorylates PGP to form phosphatidylglycerol (PG). Last, cardiolipin synthase catalyzes the synthesis of cardiolipin by transferring a phosphatidyl group from a second CDP-diacylglycerol to PG. It requires a divalent metal cation cofactor.